One subsystem of AGORA2 Bradyrhizobium japonicum USDA 124, a genome-scale metabolic model of Bradyrhizobium japonicum USDA 124, version 2.01: 7 reactions and 14 genes.

1. 5aizc decarboxylase, EC 4.1.1.21
   5-amino-1-(5-phospho-D-ribosyl)imidazole-4-carboxylate + proton → 5-amino-1-(5-phospho-D-ribosyl)imidazole + Carbon dioxide  (cytosol)
   Genes: (B370_RS0103945 and B370_RS0103940) or B370_RS0103945 or B370_RS0103940

2. adenosine hydrolase, EC 3.2.2.8
   Adenosine + Water → Adenine + D-ribose  (cytosol)
   Genes: B370_RS0107100

3. (S)(+)-Allantoin racemase
   Allantoin ⇌ (R)-Allantoin  (cytosol)
   Genes: B370_RS0132740

4. Guanine Deaminase, EC 3.5.4.3
   Guanine + Water + proton → Ammonium + Xanthine  (cytosol)
   Genes: B370_RS0124890 or B370_RS0120780

5. Xanthine phosphoribosyltransferase, reversible, EC 2.4.2.22, 2.4.2.8
   Diphosphate + Xanthosine 5-phosphate ⇌ 5-Phospho-alpha-D-ribose 1-diphosphate + Xanthine  (cytosol)
   Genes: B370_RS0132430

6. Xanthine:NAD+ Oxidoreductase, EC 1.17.1.4
   Water + Nicotinamide adenine dinucleotide + Xanthine → proton + Nicotinamide adenine dinucleotide - reduced + Urate  (cytosol)
   Genes: (B370_RS0136670 or B370_RS0123365 or B370_RS0121995 or B370_RS0127785) or (B370_RS0120790 and B370_RS0120785 and B370_RS0120790)

7. 5-Nucleotidase (IMP), EC 3.1.3.5, 3.1.3.99
   Water + IMP → Inosine + hydrogenphosphate  (cytosol)
   Genes: B370_RS0142300

Genes: B370_RS0103945, B370_RS0103940, B370_RS0107100, B370_RS0132740, B370_RS0124890, B370_RS0120780, B370_RS0142300, B370_RS0132430, B370_RS0136670, B370_RS0123365, B370_RS0121995, B370_RS0127785, B370_RS0120790, B370_RS0120785

Subsystem: Purine catabolism